Citric acid cycle in Enterococcus faecium E1185
Subsystem of AGORA2 Enterococcus faecium E1185, a genome-scale metabolic model of Enterococcus faecium E1185, version 2.01. It holds 7 reactions and 6 genes.

1. Malate Dehydrogenase, EC 1.1.1.299, 1.1.1.37
   L-malate + NAD+ ⇌ H+ + NADH + Oxaloacetate  (cytosol)
   Genes: 1138891.3.2483_38.peg or 1138891.3.959_38.peg
   Rhea 21435; KEGG R00342; MetaNetX MNXR101439

2. phosphoenolpyruvate carboxykinase, EC 4.1.1.49
   ATP + Oxaloacetate ⇌ ADP + CO2 + Phosphoenolpyruvate  (cytosol)
   Genes: OGU_RS06460
   MetaNetX MNXR4383

3. malic enzyme (NAD), EC 1.1.1.38
   L-malate + NAD+ → CO2 + NADH + Pyruvate  (cytosol)
   Genes: OGU_RS07565
   MetaNetX MNXR3470

4. fumarate reductase, EC 1.3.99.1
   Fumarate + Menaquinol 8 → Menaquinone 8 + Succinate  (cytosol)
   Genes: 1138891.3.204_22.peg
   MetaNetX MNXR26704

5. succinate dehydrogenase, EC 1.3.5.2
   FAD + Succinate ⇌ FADH2 + Fumarate  (cytosol)
   Genes: OGU_RS07265
   MetaNetX MNXR82874

6. fumarate reductase, EC 1.3.99.1
   2-Demethylmenaquinol 8 + Fumarate → 2-Demethylmenaquinone 8 + Succinate  (cytosol)
   Genes: 1138891.3.204_22.peg
   MetaNetX MNXR69006

7. fumarate reductase, EC 1.3.99.1
   Fumarate + Ubiquinol-8 → Ubiquinone-8 + Succinate  (cytosol)

Genes: 1138891.3.204_22.peg, 1138891.3.2483_38.peg, 1138891.3.959_38.peg, OGU_RS07565, OGU_RS06460, OGU_RS07265